# Phenylalanine Biosynthesis (SMP0392130)

Organism: Roseburia inulinivorans DSM 16841
Category: Metabolite Pathway / Metabolic
Propagated by homology from SMP0000827

## Description
The phenylalaline biosynthesis pathways is connected with the chorismate biosynthesis pathway. Chorismate biosynthesis produce the chorismate, which further be converted to prephenate by P-protein. Combined with cofactor, H+, prephenate has been further converted to phenylpyruvic acid by P-protein with generated water and carbon dioxide. Phenylalanine transaminase catalyzes phenylpyruvic acid to phenylalaline, and also convert glutamic acid to oxoglutaric acid. Phenylalaline will be further used in phenylalaline metabolism.